One subsystem of bin_001 (David-Lee86/min-com-choc), a genome-scale metabolic model of an organism or community that the file does not name: 6 reactions and 7 genes.

- S-adenosyl-L-methionine + GTP + a reduced two electron carrier => (8S)-3',8-cyclo-7,8-dihydroguanosine 5'-triphosphate + L-methionine + 5'-deoxyadenosine + an oxidized electron carrier + H+ in the cytosol. GTP 8,9-lyase (cyclic pyranopterin monophosphate-forming), encoded by bin_001_contig3_404262_405281_-.
- (8S)-3',8-cyclo-7,8-dihydroguanosine 5'-triphosphate => cyclic pyranopterin phosphate + diphosphate in the cytosol. RXN-17809, encoded by bin_001_contig3_403774_404259_-.
- cyclic pyranopterin phosphate + 2 a thiocarboxylated + H2O => molybdopterin + 2 a small subunit of molybdopterin synthase + 4 H+ in the cytosol. MPT synthase, no gene assigned.
- a small subunit of molybdopterin synthase + ATP + H+ => a carboxy-adenylated + diphosphate in the cytosol. ATP:molybdopterin-synthase adenylyltransferase, encoded by bin_001_contig18_55349_56128_+.
- a carboxy-adenylated + a [molybdopterin synthase sulfurtransferase]-S-sulfanyl-L-cysteine + a reduced two electron carrier => a thiocarboxylated + a [molybdopterin synthase sulfurtransferase]-L-cysteine + AMP + an oxidized electron carrier + H+ in the cytosol. Cnx5 (gene name), no gene assigned.
- L-cysteine + a [molybdopterin synthase sulfurtransferase]-L-cysteine => L-alanine + a [molybdopterin synthase sulfurtransferase]-S-sulfanyl-L-cysteine in the cytosol. IscS, encoded by (bin_001_contig8_302600_303520_-) or (bin_001_contig9_105837_107072_+) or (bin_001_contig8_303580_303741_-) or (bin_001_contig9_107069_108202_+).

Genes: bin_001_contig3_404262_405281_-, bin_001_contig3_403774_404259_-, bin_001_contig8_302600_303520_-, bin_001_contig9_105837_107072_+, bin_001_contig8_303580_303741_-, bin_001_contig9_107069_108202_+, bin_001_contig18_55349_56128_+

Subsystem: molybdopterin biosynthesis